Cationic antimicrobial peptide (CAMP) resistance - Synechococcus sp. CC9902
KEGG pathway sye01503
Organism: Synechococcus sp. CC9902 (Prokaryotes > Bacteria > Cyanobacteriota > Synechococcus)
Projected from a reference pathway through KEGG orthologs, so not all of it need apply to this organism.
Class: Human Diseases > Drug resistance: antimicrobial

Interactions and regulation (reference wiring, genes placed by orthology):
- Syncc9902_1442 [prtC]/Syncc9902_0060 [prtC] inhibits LL-37.
- Syncc9902_0557 [lpxA] activates KDO2-lipid A.

Genes:
- Syncc9902_1442: metalloprotease [K01406; EC 3.4.24.40]
- Syncc9902_0060: Peptidase, metallopeptidases [K01406; EC 3.4.24.40]
- Syncc9902_1322: N-acetylmuramoyl-L-alanine amidase [K01448; EC 3.5.1.28]
- Syncc9902_0557: acyl-[acyl-carrier-protein]--UDP-N-acetylglucosamine O-acyltransferase [K00677; EC 2.3.1.129]
